Folate metabolism in Clostridioides difficile ATCC 43255
Subsystem of AGORA2 Clostridioides difficile ATCC 43255, a genome-scale metabolic model of Clostridioides difficile ATCC 43255, version 2.01. It holds 29 reactions and 33 genes.

1. 4-amino-4-deoxychorismate synthase (ADCS), EC 2.6.1.85
   chorismate + L-glutamine => 4-amino-4-deoxychorismate + L-glutamate  (cytosol)
   Genes: 499175.4.1043_21.peg or 499175.4.1044_22.peg

2. 4-aminobenzoate synthase (ADCL), EC 4.1.3.38
   4-amino-4-deoxychorismate => 4-Aminobenzoate + H+ + Pyruvate  (cytosol)
   Genes: 499175.4.1045.peg

3. dihydropteroate synthase (DHPS), EC 2.5.1.15
   2-Amino-4-hydroxy-6-hydroxymethyl-7,8-dihydropteridine + 4-Aminobenzoate => Dihydropteroate + H2O  (cytosol)
   Genes: (WP_021363468.1 or UAB_RS0208180) or WP_009902796.1

4. dihydrofolate synthase (DHFS), EC 6.3.2.12
   ATP + Dihydropteroate + L-glutamate => ADP + 7,8-Dihydrofolate + H+ + phosphate  (cytosol)
   Genes: 499175.4.2881_11_19.peg

5. dihydrofolate reductase (DHFOR2), EC 1.5.1.3
   7,8-Dihydrofolate + NADP+ <=> Folate + NADPH  (cytosol)
   Genes: WP_009898070.1 or KNZ77_RS16830 or UAB_RS02000000220855

6. Dihydrofolate Reductase (DHFR), EC 1.5.1.3
   7,8-Dihydrofolate + H+ + NADPH <=> NADP+ + 5,6,7,8-Tetrahydrofolate  (cytosol)
   Genes: 499175.4.1048_16.peg or 499175.4.2458_12.peg

7. 5-Formyltetrahydrofolate:L-glutamate N-formiminotransferase (5MTHFGLUNFT)
   5-formyltetrahydrofolate(2-) + L-glutamate <=> H+ + N-Formyl-L-glutamate + 5,6,7,8-Tetrahydrofolate  (cytosol)
   Genes: fmt or UAB_RS0214215

8. TetrahydrofolateL-glutamate gamma-ligase (ADP-forming) (FPGS_tm), EC 6.3.2.17
   ATP + L-glutamate + 5,6,7,8-Tetrahydrofolate => ADP + H+ + phosphate + Tetrahydrofolyl-[Glu](2)  (cytosol)
   Genes: 499175.4.2881_11_19.peg

9. Formate-Tetrahydrofolate Ligase (FTHFL), EC 6.3.2.17
   ATP + Formate + 5,6,7,8-Tetrahydrofolate => 10-Formyltetrahydrofolate + ADP + phosphate  (cytosol)
   Genes: UAB_RS0204730 or KNZ77_RS03925

10. Folylpolyglutamate Synthetase (10Fthf) (FPGS7), EC 6.3.2.17
   10-Formyltetrahydrofolate + ATP + 4 L-glutamate => 10-formyltetrahydrofolate-[Glu](5) + ADP + 3 H2O + H+ + phosphate  (cytosol)
   Genes: UAB_RS0217655 and UAB_RS0217655

11. Methenyltetrahydrofolate Cyclohydrolase (MTHFC), EC 3.5.4.9
   H2O + 5,10-Methenyltetrahydrofolate <=> 10-Formyltetrahydrofolate + H+  (cytosol)
   Genes: (KNZ77_RS03925 or UAB_RS0204730) or (UAB_RS0204740 and UAB_RS0204740)

12. Glutamate formiminotransferase (EC 2.1.2.5) @ Glutamate formyltransferase (GLUFORT)
   5-Formiminotetrahydrofolate + L-glutamate <=> N-Formimidoyl-L-glutamate + H+ + 5,6,7,8-Tetrahydrofolate  (cytosol)
   Genes: fmt or UAB_RS0214215

13. Glycine Cleavage System (GLYCL), EC 2.1.2.10
   Glycine + NAD+ + 5,6,7,8-Tetrahydrofolate => CO2 + 5,10-Methylenetetrahydrofolate + NADH + Ammonium  (cytosol)
   Genes: UAB_RS0202355 or purN

14. methylenetetrahydrofolate reductase NADPH2 (METFR), EC 1.5.1.20
   5-Methyltetrahydrofolate + NADP+ <=> 2 H+ + 5,10-Methylenetetrahydrofolate + NADPH  (cytosol)
   Genes: KNZ77_RS03945 or UAB_RS0204750

15. Methylenetetrahydrofolate Dehydrogenase (NADP) (MTHFD), EC 1.5.1.5
   5,10-Methylenetetrahydrofolate + NADP+ <=> 5,10-Methenyltetrahydrofolate + NADPH  (cytosol)
   Genes: UAB_RS0204740 and UAB_RS0204740

16. aminomethyltransferase (FOMETR)
   5-formyltetrahydrofolate(2-) + H+ <=> H2O + 5,10-Methenyltetrahydrofolate  (cytosol)
   Genes: UAB_RS0202355 or purN

17. Formiminotetrahydrofolate Cyclodeaminase (Ec 4.3.1.4) (FORTHFC), EC 3.2.1.18
   5-Formiminotetrahydrofolate + 2 H+ <=> 5,10-Methenyltetrahydrofolate + Ammonium  (cytosol)
   Genes: UAB_RS0204735

18. rxn03005 (THFHL)
   N2-Formyl-N1-(5-phospho-D-ribosyl)glycinamide + 2 H+ + 5,6,7,8-Tetrahydrofolate <=> N1-(5-Phospho-D-ribosyl)glycinamide + H2O + 5,10-Methenyltetrahydrofolate  (cytosol)
   Genes: purN or UAB_RS0202355

19. dihydropteroate synthase (FOLD3), EC 2.5.1.15
   2-Amino-4-hydroxy-6-hydroxymethyl-7,8-dihydropteridine diphosphate + 4-Aminobenzoate => Dihydropteroate + Diphosphate  (cytosol)
   Genes: 499175.4.1048_16.peg

20. Meso-diaminopimelate D-dehydrogenase (DAPMDH), EC 1.4.1.16
   meso-2,6-Diaminoheptanedioate + H2O + NADP+ <=> H+ + L-2-Amino-6-oxopimelate + NADPH + Ammonium  (cytosol)
   Genes: 499175.4.1459.peg or 499175.4.1677.peg

21. Dihydroneopterin triphosphate pyrophosphatase (DNTPPA), EC 3.6.1.-
   7,8-dihydroneopterin 3-triphosphate(4-) + H2O => Dihydroneopterin monophosphate + H+ + Diphosphate  (cytosol)

22. Dihydroneopterin monophosphate dephosphorylase (DNMPPA), EC 3.6.1.-
   Dihydroneopterin monophosphate + H2O => Dihydroneopterin + phosphate  (cytosol)

23. dihydroneopterin aldolase (DHNPA), EC 4.1.2.25
   Dihydroneopterin => 2-Amino-4-hydroxy-6-hydroxymethyl-7,8-dihydropteridine + glycolaldehyde  (cytosol)
   Genes: 499175.4.1049_7.peg

24. 2-amino-4-hydroxy-6-hydroxymethyldihydropteridine diphosphokinase (HPPK), EC 2.7.6.3
   2-Amino-4-hydroxy-6-hydroxymethyl-7,8-dihydropteridine + ATP => 2-Amino-4-hydroxy-6-hydroxymethyl-7,8-dihydropteridine diphosphate + AMP + H+  (cytosol)
   Genes: 499175.4.1047_1.peg or 499175.4.1050.peg

25. 5-Formethyltetrahydrofolate Cyclo-Ligase (FTHFCL), EC 6.3.3.2
   5-formyltetrahydrofolate(2-) + ATP => ADP + 5,10-Methenyltetrahydrofolate + phosphate  (cytosol)
   Genes: UAB_RS0218585 or KNZ77_RS17395

26. GTP 7, 8-8, 9-Dihydrolase (r0120), EC 3.5.4.16
   GTP + H2O => Formamidopyrimidine nucleoside triphosphate  (cytosol)
   Genes: UAB_RS0208175 or (UAB_RS0210370 or ade)

27. Formamidopyrimidine Nucleoside Triphosphate 7, 8-8, 9-Dihydrolase (r0775), EC 3.5.4.16
   Formamidopyrimidine nucleoside triphosphate + H2O => 2,5-Diaminopyrimidine nucleoside triphosphate + Formate + H+  (cytosol)
   Genes: UAB_RS0208175 or (ade or UAB_RS0210370)

28. GTP 7, 8-8, 9-Dihydrolase (r0777), EC 3.5.4.16
   2,5-Diaminopyrimidine nucleoside triphosphate => 2,5-Diamino-6-(5-triphosphoryl-3,4-trihydroxy-2-oxopentyl)- amino-4-oxopyrimidine  (cytosol)
   Genes: UAB_RS0208175 or (UAB_RS0210370 or ade)

29. 2-Amino-4-Hydroxy-6- (Erythro-1, 2, 3-Trihydroxypropyl) Dihydropteridine Triphosphate 7, 8-8, 9-Dihydrolase (r0708), EC 3.5.4.16
   7,8-dihydroneopterin 3-triphosphate(4-) + H2O => 2,5-Diamino-6-(5-triphosphoryl-3,4-trihydroxy-2-oxopentyl)- amino-4-oxopyrimidine  (cytosol)
   Genes: UAB_RS0208175 or (UAB_RS0210370 or ade)

Genes: fmt, UAB_RS0214215, 499175.4.1045.peg, 499175.4.1043_21.peg, 499175.4.1044_22.peg, 499175.4.1459.peg, 499175.4.1677.peg, WP_009898070.1, KNZ77_RS16830, UAB_RS02000000220855, 499175.4.1048_16.peg, 499175.4.2458_12.peg, 499175.4.2881_11_19.peg, 499175.4.1049_7.peg, WP_021363468.1, UAB_RS0208180, WP_009902796.1, UAB_RS0202355, purN, UAB_RS0204735, UAB_RS0217655, UAB_RS0218585, KNZ77_RS17395, UAB_RS0204730, KNZ77_RS03925, 499175.4.1047_1.peg, 499175.4.1050.peg, KNZ77_RS03945, UAB_RS0204750, UAB_RS0204740, UAB_RS0208175, UAB_RS0210370, ade